One subsystem of Model Exported from COBRA Toolbox (emilpaulitz/PCM), a genome-scale metabolic model of an organism or community that the file does not name: 18 reactions and 11 genes.

reaction | equation | compartment | EC | gene rule | PMID
phytyl-diphosphate:homogentisate phytyltransferase (decarboxylating) | [PR010401] Phytyl_diphosphate + Homogentisate → CO2, carbon dioxide + Diphosphate, Pyrophosphate + 2-Methyl-6-phytylquinol | chloroplast | 2.5.1.115 | At2g18950 | -
S-adenosyl-L-methionine:2-methyl-6-phytyl-1,4-benzoquinol C3-methyltransferase | S-Adenosylmethionine + 2-Methyl-6-phytylquinol ⇌ Adenosylhomocysteine + H+, proton + 2,3-Dimethyl-5-phytylquinol | chloroplast | 2.1.1.295 | At3g63410 | -
S-adenosyl-L-methionine:2-phytyl-1,4-naphthoquinol C-methyltransferase | S-Adenosylmethionine + Demethylphylloquinol ⇌ Adenosylhomocysteine + H+, proton + Phylloquinol | chloroplast | 2.1.1.329 | At1g23360 | -
chorismate hydroxymutase | 2 H+, proton + Chorismate ⇌ Isochorismate | chloroplast | 5.4.4.2 | At1g18870 or At1g74710 | -
2-succinyl-5-enolpyruvyl-6-hydroxy-3-cyclohexene-1-carboxylate synthase | alpha-Ketoglutarate, 2-Oxoglutarate + 2 H+, proton + Isochorismate → CO2, carbon dioxide + 2-Succinyl-5-enolpyruvyl-6-hydroxy-3-cyclohexene-1-carboxylate | chloroplast | 2.2.1.9 | At1g68890/At1g68900 | -
2-succinyl-6-hydroxy-2,4-cyclohexadiene-1-carboxylate synthase | 2-Succinyl-5-enolpyruvyl-6-hydroxy-3-cyclohexene-1-carboxylate → Pyruvate + H+, proton + (1R,6R)-6-Hydroxy-2-succinylcyclohexa-2,4-diene-1-carboxylate | chloroplast | 4.2.99.20 | At1g68890/At1g68900 | -
O-succinylbenzoate:CoA ligase (AMP-forming) | Adenosine 5-triphosphate + CoA + 3 H+, proton + 2-Succinylbenzoate → Diphosphate, Pyrophosphate + Adenosine 5-monophosphate + 2-Succinylbenzoyl-CoA | chloroplast | 6.2.1.26 | At1g30520 | -
4-(2-carboxyphenyl)-4-oxobutanoyl-CoA dehydratase (cyclizing) | 2-Succinylbenzoyl-CoA → H2O, water + 1,4-Dihydroxy-2-naphthoyl-CoA | chloroplast | 4.1.3.36 | - | -
NADPH:demethylphylloquinone oxidoreductase | NADPH + H+, proton + 2-Phytyl-1,4-naphthoquinone ⇌ NADP+ + Demethylphylloquinol | chloroplast | 1.6.5.12 | At5g08740 | -
S-adenosyl-L-methionine:6-geranylgeranyl-2-methylbenzene-1,4-diol C3-methyltransferase | S-Adenosylmethionine + 6-Geranylgeranyl-2-methylbenzene-1,4-diol ⇌ Adenosylhomocysteine + H+, proton + 6-Geranylgeranyl-2,3-dimethylbenzene-1,4-diol | chloroplast | 2.1.1.295 | At3g63410 | -
NADH:phylloquinone oxidoreductase | NADH + H+, proton + Phylloquinone → NAD+ + Phylloquinol | chloroplast | 1.6.5.2 | - | -
(1R,6R)-6-hydroxy-2-succinylcyclohexa-2,4-diene-1-carboxylate hydrolyase (2-succinylbenzoate-forming) | (1R,6R)-6-Hydroxy-2-succinylcyclohexa-2,4-diene-1-carboxylate → H2O, water + 2-Succinylbenzoate | chloroplast | 4.2.1.113 | At1g68890/At1g68900 | -
gamma-tocopherol lyase (decyclizing) | 2,3-Dimethyl-5-phytylquinol ⇌ gamma-Tocopherol | chloroplast | 5.5.1.24 | At4g32770 | -
S-adenosyl-L-methionine:gamma-tocopherol 5-O-methyltransferase | S-Adenosylmethionine + gamma-Tocopherol → Adenosylhomocysteine + H+, proton + alpha-Tocopherol | chloroplast | 2.1.1.95 | At1g64970 | -
delta-tocopherol lyase (decyclizing) | 2-Methyl-6-phytylquinol ⇌ delta-Tocopherol | chloroplast | 5.5.1.24 | At4g32770 | -
S-adenosyl-L-methionine:delta-tocopherol 5-O-methyltransferase | S-Adenosylmethionine + delta-Tocopherol → Adenosylhomocysteine + H+, proton + beta-Tocopherol | chloroplast | 2.1.1.95 | At1g64970 | -
geranylgeranyl-diphosphate:homogentisate geranylgeranyltransferase | Geranylgeranyl_diphosphate + Homogentisate → CO2, carbon dioxide + Diphosphate, Pyrophosphate + 6-Geranylgeranyl-2-methylbenzene-1,4-diol | chloroplast | 2.5.1.116 | - | -
phytyl-diphosphate:2-carboxy-1,4-naphthoquinone phytyltransferase | [PR010401] Phytyl_diphosphate + 2-Carboxy-1,4-naphthoquinone → CO2, carbon dioxide + Diphosphate, Pyrophosphate + 2-Phytyl-1,4-naphthoquinone | chloroplast | 2.5.1.130 | At1g60600 | -

Genes: At1g64970, At2g18950, At3g63410, At4g32770, At1g23360, At1g18870, At1g74710, At1g68890/At1g68900, At1g30520, At5g08740, At1g60600

Subsystem: Ubiquinone and other terpenoid-quinone biosynthesis